MAGs_co_8030 (ParkinsonLab/ChickenGIT_modeling): dipicolinate biosynthesis
Organism: an organism or community that the file does not name
3 reactions and 2 genes.

1. ATP:L-aspartate 4-phosphotransferase (rxn00337_c0), EC 2.7.2.4
   ATP + L-Aspartate ⇌ ADP + 4-Phospho-L-aspartate  (cytosol)
   KEGG R00480; MetaNetX MNXR96085

2. L-Aspartate-4-semialdehyde:NADP+ oxidoreductase (phosphorylating) (rxn01643_c0), EC 1.2.1.11
   Phosphate + NADP + L-Aspartate4-semialdehyde ⇌ H+ + NADPH + 4-Phospho-L-aspartate  (cytosol)
   Genes: MAGs_co_8030_fna24_14617_13619
   KEGG R02291; MetaNetX MNXR96039

3. L-Aspartate-4-semialdehyde hydro-lyase (adding pyruvate and cyclizing) (rxn01644_c0), EC 4.3.3.7, 4.2.1.52
   Pyruvate + L-Aspartate4-semialdehyde → H+ + H2O + (2S,4S)-4-Hydroxy-2,3,4,5-tetrahydrodipicolinate  (cytosol)
   Genes: MAGs_co_8030_fna24_16348_15458